AGORA2 Rhodococcus rhodochrous ATCC 17895: Beta-alanine metabolism
Organism: Rhodococcus rhodochrous ATCC 17895
4 reactions and 14 genes.

1. Aminobutyraldehyde Dehydrogenase, EC 1.2.1.-, 1.2.1.19, 1.2.1.3
   4-Aminobutanal + H2O + NAD+ => 4-Aminobutanoate + 2 H+ + NADH  (cytosol)
   Genes: (L299_RS0104210 or L299_RS0113345 or L299_RS0120380 or L299_RS0112540 or L299_RS0127490 or L299_RS0120955 or L299_RS0111485 or L299_RS0113610 or L299_RS0114100 or L299_RS0125410 or L299_RS0130510 or L299_RS0131985) or L299_RS0100135

2. 4-Aminobutyraldehyde:nad[c]+ oxidoreductase, EC 1.2.1.3
   4-Aminobutanal + H2O + NADP+ <=> 4-Aminobutanoate + 2 H+ + NADPH  (cytosol)
   Genes: L299_RS0125410 or L299_RS0114100 or L299_RS0113610 or L299_RS0111485 or L299_RS0120955 or L299_RS0131985 or L299_RS0130510 or L299_RS0113345 or L299_RS0120380 or L299_RS0104210 or L299_RS0127490 or L299_RS0112540

3. Aspartate 1-Decarboxylase, EC 4.1.1.11, 4.1.1.15
   L-aspartate + H+ => beta-alanine + CO2  (cytosol)
   Genes: L299_RS0122205

4. Beta-Aminopropion Aldehyde:NAD+ Oxidoreductase
   beta-Aminopropion aldehyde + H2O + NAD+ => beta-alanine + 2 H+ + NADH  (cytosol)
   Genes: L299_RS0125410 or L299_RS0114100 or L299_RS0113610 or L299_RS0111485 or L299_RS0120955 or L299_RS0131985 or L299_RS0130510 or L299_RS0120380 or L299_RS0113345 or L299_RS0104210 or L299_RS0127490 or L299_RS0112540